Pathway: Pentose and glucuronate interconversions - Acidovorax sp. 1608163
KEGG pathway acio00040
Organism: Acidovorax sp. 1608163 (Prokaryotes > Bacteria > Betaproteobacteria > Acidovorax)
Projected from a reference pathway through KEGG orthologs, so not all of it need apply to this organism.
Only part of this genome's gene assignments is listed here.
Class: Metabolism > Carbohydrate metabolism

[Reactions]
* UDP-glucose <=> UDP-glucuronate. UDP-glucose + H2O + 2 NAD+ <=> UDP-glucuronate + 2 NADH + 2 H+ (R00286, EC 1.1.1.22). Catalysed by UDPglucose 6-dehydrogenase: EAG14_16555.
* D-Xylulose <=> D-Xylulose 5-phosphate. ATP + D-Xylulose <=> ADP + D-Xylulose 5-phosphate (R01639, EC 2.7.1.17). Catalysed by xylulokinase: xylB (EAG14_05915).
* D-Glucose 1-phosphate => UDP-glucose. UTP + D-Glucose 1-phosphate <=> Diphosphate + UDP-glucose (R00289, EC 2.7.7.9). Catalysed by UTP--glucose-1-phosphate uridylyltransferase: galU (EAG14_06700).
* D-Tagaturonate => D-Altronate. D-Altronate + NAD+ <=> D-Tagaturonate + NADH + H+ (R02555, EC 1.1.1.58). Catalysed by tagaturonate reductase: EAG14_14055.
* D-Xylose => D-Xylonolactone. D-Xylose + NAD+ <=> D-Xylonolactone + NADH + H+ (R01429, EC 1.1.1.175). Catalysed by D-xylose 1-dehydrogenase: EAG14_03840.
* D-Xylonolactone <=> D-Xylonate. D-Xylonolactone + H2O <=> D-Xylonate (R02427, EC 3.1.1.110). Catalysed by xylono-1,5-lactonase: EAG14_03845.
* D-Xylonate <=> 2-Dehydro-3-deoxy-D-xylonate. D-Xylonate <=> 2-Dehydro-3-deoxy-D-xylonate + H2O (R02429, EC 4.2.1.82). Catalysed by xylonate dehydratase: EAG14_13425.
* D-Ribulose 5-phosphate <=> D-Xylulose 5-phosphate (R01529, EC 5.1.3.1). Catalysed by ribulose-phosphate 3-epimerase: EAG14_01870.
* D-Arabitol <=> D-Xylulose. D-Arabitol + NAD+ <=> D-Xylulose + NADH + H+ (R05604, EC 1.1.1.11). Catalysed by D-arabinitol 4-dehydrogenase: EAG14_05905.
